A KEGG organism pathway
Organism: Citrobacter sp. TBCP-5362 (Prokaryotes > Bacteria > Enterobacteria > Citrobacter)
Genes are placed on KEGG's reference pathway by orthology. The organism may not use every step.
Only part of this genome's gene assignments is listed here. (part 2 of 2)

Further reactions:
- 5-Aminolevulinate <=> Porphobilinogen. 2 5-Aminolevulinate <=> Porphobilinogen + 2 H2O (R00036, EC 4.2.1.24). Catalysed by porphobilinogen synthase: hemB (FD428_16465).
- Porphobilinogen <=> Hydroxymethylbilane. 4 Porphobilinogen + H2O <=> Hydroxymethylbilane + 4 Ammonia (R00084, EC 2.5.1.61). Catalysed by hydroxymethylbilane synthase: hemC (FD428_21250).
- Hydroxymethylbilane <=> Uroporphyrinogen III. Hydroxymethylbilane <=> Uroporphyrinogen III + H2O (R03165, EC 4.2.1.75). Catalysed by uroporphyrinogen-III synthase: hemD (FD428_21255).
- Uroporphyrinogen III <=> Precorrin 2. 2 S-Adenosyl-L-methionine + Uroporphyrinogen III <=> 2 S-Adenosyl-L-homocysteine + Precorrin 2 (R03194, EC 2.1.1.107). Catalysed by uroporphyrin-III C-methyltransferase / precorrin-2 dehydrogenase / sirohydrochlorin ferrochelatase: cobA (FD428_01735); uroporphyrin-III C-methyltransferase: hemX (FD428_21260).
- Precorrin 2 <=> Sirohydrochlorin. Precorrin 2 + NAD+ <=> Sirohydrochlorin + NADH + H+ (R03947, EC 1.3.1.76). Catalysed by uroporphyrin-III C-methyltransferase / precorrin-2 dehydrogenase / sirohydrochlorin ferrochelatase: cobA.
- Isocitrate <=> Glyoxylate. Isocitrate <=> Succinate + Glyoxylate (R00479, EC 4.1.3.1). Catalysed by isocitrate/methylisocitrate lyase: aceA.
- 3-Phospho-D-glycerate <=> 3-Phosphonooxypyruvate. 3-Phospho-D-glycerate + NAD+ <=> 3-Phosphonooxypyruvate + NADH + H+ (R01513, EC 1.1.1.95). Catalysed by D-3-phosphoglycerate dehydrogenase / 2-oxoglutarate reductase: serA (FD428_03910).
- Glycerone phosphate <=> Methylglyoxal. Glycerone phosphate <=> Methylglyoxal + Orthophosphate (R01016, EC 4.2.3.3). Catalysed by methylglyoxal synthase: mgsA (FD428_13235).
- L-Serine <=> O-Acetyl-L-serine. L-Serine + Acetyl-CoA <=> O-Acetyl-L-serine + CoA (R00586, EC 2.3.1.30). Catalysed by serine O-acetyltransferase: cysE (FD428_00570).
- L-Serine <=> 5,10-Methylenetetrahydromethanopterin. L-Serine + 5,6,7,8-Tetrahydromethanopterin <=> 5,10-Methylenetetrahydromethanopterin + Glycine + H2O (R09099, EC 2.1.2.1). Catalysed by glycine hydroxymethyltransferase: FD428_05815.
- 2-Phospho-D-glycerate <=> 3-Phospho-D-glycerate (R01518, EC 5.4.2.11, 5.4.2.12). Catalysed by 2,3-bisphosphoglycerate-dependent phosphoglycerate mutase: gpmA (FD428_14590); 2,3-bisphosphoglycerate-independent phosphoglycerate mutase: gpmM (FD428_00545); 2,3-bisphosphoglycerate-dependent phosphoglycerate mutase: gpmB (FD428_18265).
- alpha-D-Glucose 6-phosphate <=> beta-D-Fructose 6-phosphate (R02740, EC 5.3.1.9). Catalysed by glucose-6-phosphate isomerase: FD428_20165.
- 4-Maleylacetoacetate <=> 4-Fumarylacetoacetate (R03181, EC 5.2.1.2). Catalysed by maleylacetoacetate isomerase: maiA (FD428_07665).
- 2,5-Dihydroxybenzoate <=> Maleylpyruvate. 2,5-Dihydroxybenzoate + Oxygen <=> Maleylpyruvate (R02656, EC 1.13.11.4). Catalysed by gentisate 1,2-dioxygenase: gtdA (FD428_07655).
- 4-Hydroxybenzoate <=> Phenol. 4-Hydroxybenzoate <=> Phenol + CO2 (R01238, EC 4.1.1.61). Catalysed by vanillate/4-hydroxybenzoate decarboxylase subunit D: FD428_04685.
- Formate <=> CO2. Formate + NAD+ <=> H+ + CO2 + NADH (R00519, EC 1.17.1.9). Catalysed by formate dehydrogenase major subunit: fdnG (FD428_20840); formate dehydrogenase iron-sulfur subunit: fdxH (FD428_20845); formate dehydrogenase subunit gamma: fdoI (FD428_20850).
- S-Formylglutathione <=> Formate. S-Formylglutathione + H2O <=> Formate + Glutathione (R00527, EC 3.1.2.12). Catalysed by S-formylglutathione hydrolase: fghA (FD428_07585).
- D-Gluconic acid <=> 6-Phospho-D-gluconate. ATP + D-Gluconic acid <=> ADP + 6-Phospho-D-gluconate (R01737, EC 2.7.1.12). Catalysed by gluconokinase: gntK (FD428_01450).
- D-Gluconic acid <=> 2-Keto-D-gluconic acid. D-Gluconic acid + NADP+ <=> 2-Keto-D-gluconic acid + NADPH + H+ (R01739, EC 1.1.1.215). Catalysed by glyoxylate/hydroxypyruvate/2-ketogluconate reductase: ghrB.
- 2-Dehydro-3-deoxy-D-gluconate <=> (4S)-4,6-Dihydroxy-2,5-dioxohexanoate. 2-Dehydro-3-deoxy-D-gluconate + NAD+ <=> (4S)-4,6-Dihydroxy-2,5-dioxohexanoate + NADH + H+ (R01542, EC 1.1.1.127). Catalysed by 2-dehydro-3-deoxy-D-gluconate 5-dehydrogenase: kduD (FD428_04170), kduD (FD428_12125).
- L-Aspartate 4-semialdehyde <=> (2S,4S)-4-Hydroxy-2,3,4,5-tetrahydrodipicolinate. L-Aspartate 4-semialdehyde + Pyruvate <=> (2S,4S)-4-Hydroxy-2,3,4,5-tetrahydrodipicolinate + H2O (R10147, EC 4.3.3.7). Catalysed by 4-hydroxy-tetrahydrodipicolinate synthase: dapA (FD428_06150).
- 3-Hydroxypimeloyl-CoA <=> 3-Oxopimeloyl-CoA. 3-Hydroxypimeloyl-CoA + NAD+ <=> 3-Oxopimeloyl-CoA + NADH + H+ (R05305, EC 1.1.1.35). Catalysed by 3-hydroxyacyl-CoA dehydrogenase / enoyl-CoA hydratase / 3-hydroxybutyryl-CoA epimerase: fadJ; 3-hydroxyacyl-CoA dehydrogenase / enoyl-CoA hydratase / 3-hydroxybutyryl-CoA epimerase / enoyl-CoA isomerase: fadB.
- 3-Oxopimeloyl-CoA <=> Glutaryl-CoA. 3-Oxopimeloyl-CoA + CoA <=> Glutaryl-CoA + Acetyl-CoA (R05586, EC 2.3.1.16). Catalysed by acetyl-CoA acyltransferase: fadI, fadA.
- Urea <=> HCO3- + Ammonia. Urea + 2 H2O <=> HCO3- + 2 Ammonia (R13420, EC 3.5.1.5). Catalysed by urease subunit alpha: ureC (FD428_03170).
- Dimethyl sulfide <=> Dimethyl sulfoxide. Dimethyl sulfide + Menaquinone + H2O <=> Dimethyl sulfoxide + Menaquinol (R09501, EC 1.8.5.3). Catalysed by anaerobic dimethyl sulfoxide reductase subunit A: dmsA (FD428_13710); anaerobic dimethyl sulfoxide reductase subunit B: dmsB (FD428_11400), dmsB (FD428_13705).
- 3'-Phosphoadenylyl sulfate <=> Adenylyl sulfate. 3'-Phosphoadenylyl sulfate + H2O <=> Adenylyl sulfate + Orthophosphate (R00508, EC 3.1.3.7). Catalysed by 3'(2'), 5'-bisphosphate nucleotidase: cysQ (FD428_19025).
- O-Succinyl-L-homoserine + Hydrogen sulfide <=> L-Homocysteine + Succinate (R01288, EC 2.5.1.48). Catalysed by cystathionine gamma-synthase: metB (FD428_20600).
- Thiosulfate <=> Sulfite. Thiosulfate + Cyanide ion <=> Sulfite + Thiocyanate (R01931, EC 2.8.1.1). Catalysed by thiosulfate/3-mercaptopyruvate sulfurtransferase: sseA (FD428_05920); thiosulfate sulfurtransferase: glpE (FD428_01500).
- D-Glucose 1-phosphate <=> UDP-glucose. UTP + D-Glucose 1-phosphate <=> Diphosphate + UDP-glucose (R00289, EC 2.7.7.9). Catalysed by UTP--glucose-1-phosphate uridylyltransferase: galF (FD428_08055), galU (FD428_10200).
- (R)-Lactate <=> Pyruvate. (R)-Lactate + NAD+ <=> Pyruvate + NADH + H+ (R00704, EC 1.1.1.28). Catalysed by D-lactate dehydrogenase: ldhA (FD428_10725).
- Ethanol <=> Acetaldehyde. Ethanol + NAD+ <=> Acetaldehyde + NADH + H+ (R00754, EC 1.1.1.1). Catalysed by alcohol dehydrogenase: eutG (FD428_06285); acetaldehyde dehydrogenase / alcohol dehydrogenase: adhE.
- D-Fructose 1-phosphate <=> Glycerone phosphate. D-Fructose 1-phosphate <=> Glycerone phosphate + D-Glyceraldehyde (R02568, EC 4.1.2.13). Catalysed by fructose-bisphosphate aldolase, class I: fbaB.
- D-Glucose 1-phosphate <=> alpha-D-Glucose. D-Glucose 1-phosphate + H2O <=> alpha-D-Glucose + Orthophosphate (R00947, EC 3.1.3.10). Catalysed by glucose-1-phosphatase: FD428_13020; glucose-1-phosphatase: yihX (FD428_20885).
- Butanal <=> Butanoyl-CoA. Butanal + CoA + NAD+ <=> Butanoyl-CoA + NADH + H+ (R01172, EC 1.2.1.10). Catalysed by acetaldehyde dehydrogenase / alcohol dehydrogenase: adhE.
- myo-Inositol <=> 2,4,6/3,5-Pentahydroxycyclohexanone. myo-Inositol + NAD+ <=> 2,4,6/3,5-Pentahydroxycyclohexanone + NADH + H+ (R01183, EC 1.1.1.18). Catalysed by myo-inositol 2-dehydrogenase / D-chiro-inositol 1-dehydrogenase: iolG (FD428_05165).
- 2,4,6/3,5-Pentahydroxycyclohexanone <=> 3D-3,5/4-Trihydroxycyclohexane-1,2-dione. 2,4,6/3,5-Pentahydroxycyclohexanone <=> 3D-3,5/4-Trihydroxycyclohexane-1,2-dione + H2O (R02782, EC 4.2.1.44). Catalysed by inosose dehydratase: iolE (FD428_05195).
- 2-Deoxy-5-keto-D-gluconic acid <=> 2-Deoxy-5-keto-D-gluconic acid 6-phosphate. 2-Deoxy-5-keto-D-gluconic acid + ATP <=> 2-Deoxy-5-keto-D-gluconic acid 6-phosphate + ADP (R05661, EC 2.7.1.92). Catalysed by 5-dehydro-2-deoxygluconokinase: iolC (FD428_05190).
- D-Glucuronate <=> D-Fructuronate (R01482, EC 5.3.1.12). Catalysed by glucuronate isomerase: uxaC.
- Pyridoxamine <=> Pyridoxal. Pyridoxamine + H2O + Oxygen <=> Pyridoxal + Ammonia + Hydrogen peroxide (R01710, EC 1.4.3.5). Catalysed by pyridoxamine 5'-phosphate oxidase: pdxH (FD428_11670).
- Pyridoxine <=> Pyridoxal. Pyridoxine + Oxygen <=> Pyridoxal + Hydrogen peroxide (R01711, EC 1.4.3.5). Catalysed by pyridoxamine 5'-phosphate oxidase: pdxH.
- L-Homoserine <=> O-Phospho-L-homoserine. ATP + L-Homoserine <=> ADP + O-Phospho-L-homoserine (R01771, EC 2.7.1.39). Catalysed by homoserine kinase: thrB (FD428_18225).
- O-Phospho-L-homoserine <=> L-Threonine. O-Phospho-L-homoserine + H2O <=> L-Threonine + Orthophosphate (R01466, EC 4.2.3.1). Catalysed by threonine synthase: thrC (FD428_18220).
- L-Threonine <=> Glycine. L-Threonine <=> Glycine + Acetaldehyde (R00751, EC 4.1.2.48). Catalysed by threonine aldolase: ltaE (FD428_13880).
- L-Homoserine <=> L-Aspartate 4-semialdehyde. L-Homoserine + NAD+ <=> L-Aspartate 4-semialdehyde + NADH + H+ (R01773, EC 1.1.1.3). Catalysed by bifunctional aspartokinase / homoserine dehydrogenase 1: thrA.
- L-Homoserine <=> L-Aspartate 4-semialdehyde. L-Homoserine + NADP+ <=> L-Aspartate 4-semialdehyde + NADPH + H+ (R01775, EC 1.1.1.3). Catalysed by bifunctional aspartokinase / homoserine dehydrogenase 1: thrA.
- L-Homoserine <=> O-Succinyl-L-homoserine. Succinyl-CoA + L-Homoserine <=> CoA + O-Succinyl-L-homoserine (R01777, EC 2.3.1.46). Catalysed by homoserine O-succinyltransferase/O-acetyltransferase: metA (FD428_20225).
- L-Rhamnose <=> L-Rhamnulose (R02437, EC 5.3.1.14). Catalysed by L-rhamnose isomerase: rhaA (FD428_20770).
- L-Rhamnulose <=> L-Rhamnulose 1-phosphate. ATP + L-Rhamnulose <=> ADP + L-Rhamnulose 1-phosphate (R03014, EC 2.7.1.5). Catalysed by rhamnulokinase: rhaB (FD428_20765).
- L-Rhamnulose 1-phosphate <=> (S)-Lactaldehyde + Glycerone phosphate. L-Rhamnulose 1-phosphate <=> Glycerone phosphate + (S)-Lactaldehyde (R02263, EC 4.1.2.19). Catalysed by rhamnulose-1-phosphate aldolase: rhaD (FD428_20775).
- (S)-Lactaldehyde <=> (S)-Lactate. (S)-Lactaldehyde + NAD+ + H2O <=> (S)-Lactate + NADH + H+ (R01446, EC 1.2.1.22). Catalysed by lactaldehyde dehydrogenase / glycolaldehyde dehydrogenase: aldA.
- N-Succinyl-LL-2,6-diaminoheptanedioate <=> LL-2,6-Diaminoheptanedioate. N-Succinyl-LL-2,6-diaminoheptanedioate + H2O <=> Succinate + LL-2,6-Diaminoheptanedioate (R02734, EC 3.5.1.18). Catalysed by succinyl-diaminopimelate desuccinylase: dapE (FD428_06185).
- LL-2,6-Diaminoheptanedioate <=> meso-2,6-Diaminoheptanedioate (R02735, EC 5.1.1.7). Catalysed by diaminopimelate epimerase: dapF (FD428_21230).
- meso-2,6-Diaminoheptanedioate <=> L-Lysine. meso-2,6-Diaminoheptanedioate <=> L-Lysine + CO2 (R00451, EC 4.1.1.20). Catalysed by diaminopimelate decarboxylase: lysA (FD428_04190).
- Oxamate + Carbamoyl phosphate <=> Oxalureate. Carbamoyl phosphate + Oxamate <=> Orthophosphate + Oxalureate (R02937, EC 2.1.3.5). Catalysed by oxamate carbamoyltransferase subunit AllF: fdrA (FD428_03860).
- L-Fucose <=> L-Fuculose (R03163, EC 5.3.1.25, 5.3.1.3). Catalysed by L-fucose/D-arabinose isomerase: fucI (FD428_04385).
- L-Fuculose <=> L-Fuculose 1-phosphate. ATP + L-Fuculose <=> ADP + L-Fuculose 1-phosphate (R03241, EC 2.7.1.51). Catalysed by L-fuculokinase: fucK (FD428_04380).
- L-Fuculose 1-phosphate <=> (S)-Lactaldehyde + Glycerone phosphate. L-Fuculose 1-phosphate <=> Glycerone phosphate + (S)-Lactaldehyde (R02262, EC 4.1.2.17). Catalysed by L-fuculose-phosphate aldolase: fucA (FD428_04405).
- D-Allose <=> D-Allose 6-phosphate. ATP + D-Allose <=> ADP + D-Allose 6-phosphate (R03576, EC 2.7.1.55). Catalysed by allose kinase: alsK (FD428_19780).
- D-Allose 6-phosphate <=> D-Allulose 6-phosphate (R09030, EC 5.3.1.6). Catalysed by ribose 5-phosphate isomerase B: rpiB.
- D-Allulose 6-phosphate <=> D-Fructose 6-phosphate (R09031, EC 5.1.3.-). Catalysed by D-allulose-6-phosphate 3-epimerase: rpe (FD428_19775).
- 7-Methyl-3-oxo-6-octenoyl-CoA <=> 5-Methylhex-4-enoyl-CoA + Acetyl-CoA. 7-Methyl-3-oxo-6-octenoyl-CoA + CoA <=> 5-Methylhex-4-enoyl-CoA + Acetyl-CoA (R08091, EC 2.3.1.16). Catalysed by acetyl-CoA acyltransferase: fadI, fadA.
- (2E)-5-Methylhexa-2,4-dienoyl-CoA <=> 3-Hydroxy-5-methylhex-4-enoyl-CoA. (2E)-5-Methylhexa-2,4-dienoyl-CoA + H2O <=> 3-Hydroxy-5-methylhex-4-enoyl-CoA (R08093, EC 4.2.1.17). Catalysed by 3-hydroxyacyl-CoA dehydrogenase / enoyl-CoA hydratase / 3-hydroxybutyryl-CoA epimerase: fadJ; 3-hydroxyacyl-CoA dehydrogenase / enoyl-CoA hydratase / 3-hydroxybutyryl-CoA epimerase / enoyl-CoA isomerase: fadB.
- 3-Hydroxy-5-methylhex-4-enoyl-CoA <=> 5-Methyl-3-oxo-4-hexenoyl-CoA. 3-Hydroxy-5-methylhex-4-enoyl-CoA + NAD+ <=> 5-Methyl-3-oxo-4-hexenoyl-CoA + NADH + H+ (R08094, EC 1.1.1.35). Catalysed by 3-hydroxyacyl-CoA dehydrogenase / enoyl-CoA hydratase / 3-hydroxybutyryl-CoA epimerase: fadJ; 3-hydroxyacyl-CoA dehydrogenase / enoyl-CoA hydratase / 3-hydroxybutyryl-CoA epimerase / enoyl-CoA isomerase: fadB.
- 5-Methyl-3-oxo-4-hexenoyl-CoA <=> 3-Methylcrotonyl-CoA. 5-Methyl-3-oxo-4-hexenoyl-CoA + CoA <=> 3-Methylcrotonyl-CoA + Acetyl-CoA (R08095, EC 2.3.1.16). Catalysed by acetyl-CoA acyltransferase: fadI, fadA.
- O-Phospho-L-serine <=> 3-Phosphonooxypyruvate. O-Phospho-L-serine + 2-Oxoglutarate <=> 3-Phosphonooxypyruvate + L-Glutamate (R04173, EC 2.6.1.52). Catalysed by phosphoserine aminotransferase: serC (FD428_13490).
- 2,3,4,5-Tetrahydrodipicolinate <=> (2S,4S)-4-Hydroxy-2,3,4,5-tetrahydrodipicolinate. 2,3,4,5-Tetrahydrodipicolinate + NAD+ + H2O <=> (2S,4S)-4-Hydroxy-2,3,4,5-tetrahydrodipicolinate + NADH + H+ (R04198, EC 1.17.1.8). Catalysed by 4-hydroxy-tetrahydrodipicolinate reductase: dapB (FD428_18090).
- 2,3,4,5-Tetrahydrodipicolinate <=> (2S,4S)-4-Hydroxy-2,3,4,5-tetrahydrodipicolinate. 2,3,4,5-Tetrahydrodipicolinate + NADP+ + H2O <=> (2S,4S)-4-Hydroxy-2,3,4,5-tetrahydrodipicolinate + NADPH + H+ (R04199, EC 1.17.1.8). Catalysed by 4-hydroxy-tetrahydrodipicolinate reductase: dapB.
- Protoanemonin <=> cis-Acetylacrylate. Protoanemonin + H2O <=> cis-Acetylacrylate (R05510, EC 3.1.1.45). Catalysed by carboxymethylenebutenolidase: FD428_03450, FD428_21140.
- 2,3,4,5-Tetrahydrodipicolinate <=> N-Succinyl-2-L-amino-6-oxoheptanedioate. Succinyl-CoA + 2,3,4,5-Tetrahydrodipicolinate + H2O <=> CoA + N-Succinyl-2-L-amino-6-oxoheptanedioate (R04365, EC 2.3.1.117). Catalysed by 2,3,4,5-tetrahydropyridine-2,6-dicarboxylate N-succinyltransferase: dapD (FD428_17430).
- cis-4-Carboxymethylenebut-2-en-4-olide <=> 2-Maleylacetate. cis-4-Carboxymethylenebut-2-en-4-olide + H2O <=> 2-Maleylacetate (R03893, EC 3.1.1.45). Catalysed by carboxymethylenebutenolidase: FD428_03450, FD428_21140.
- trans-3-Chloro-2-propene-1-ol <=> trans-3-Chloroallyl aldehyde. trans-3-Chloro-2-propene-1-ol + NAD+ <=> trans-3-Chloroallyl aldehyde + NADH + H+ (R05233, EC 1.1.1.1). Catalysed by acetaldehyde dehydrogenase / alcohol dehydrogenase: adhE.
- cis-3-Chloro-2-propene-1-ol <=> cis-3-Chloroallyl aldehyde. cis-3-Chloro-2-propene-1-ol + NAD+ <=> cis-3-Chloroallyl aldehyde + NADH + H+ (R05234, EC 1.1.1.1). Catalysed by acetaldehyde dehydrogenase / alcohol dehydrogenase: adhE.
- Benzoylacetyl-CoA <=> Benzoyl-CoA. Benzoylacetyl-CoA + CoA <=> Benzoyl-CoA + Acetyl-CoA (R05506, EC 2.3.1.16). Catalysed by acetyl-CoA acyltransferase: fadI, fadA.
- cis-2-Chloro-4-carboxymethylenebut-2-en-1,4-olide <=> 2-Chloromaleylacetate. cis-2-Chloro-4-carboxymethylenebut-2-en-1,4-olide + H2O <=> 2-Chloromaleylacetate (R05511, EC 3.1.1.45). Catalysed by carboxymethylenebutenolidase: FD428_03450, FD428_21140.
- trans-4-Carboxymethylenebut-2-en-4-olide <=> 2-Maleylacetate. trans-4-Carboxymethylenebut-2-en-4-olide + H2O <=> 2-Maleylacetate (R06838, EC 3.1.1.45). Catalysed by carboxymethylenebutenolidase: FD428_03450, FD428_21140.
- D-Mannonate <=> 2-Dehydro-3-deoxy-D-gluconate. D-Mannonate <=> 2-Dehydro-3-deoxy-D-gluconate + H2O (R05606, EC 4.2.1.8). Catalysed by mannonate dehydratase: rspA (FD428_11360).
- 2,5-Dichloro-carboxymethylenebut-2-en-4-olide <=> 2,5-Dichloro-4-oxohex-2-enedioate. 2,5-Dichloro-carboxymethylenebut-2-en-4-olide + H2O <=> 2,5-Dichloro-4-oxohex-2-enedioate (R06835, EC 3.1.1.45). Catalysed by carboxymethylenebutenolidase: FD428_03450, FD428_21140.
- 1-Hydroxymethylnaphthalene <=> 1-Naphthaldehyde. 1-Hydroxymethylnaphthalene + NAD+ <=> 1-Naphthaldehyde + NADH + H+ (R06917, EC 1.1.1.1). Catalysed by acetaldehyde dehydrogenase / alcohol dehydrogenase: adhE.
- (2-Naphthyl)methanol <=> 2-Naphthaldehyde. (2-Naphthyl)methanol + NAD+ <=> 2-Naphthaldehyde + NADH + H+ (R06927, EC 1.1.1.1). Catalysed by acetaldehyde dehydrogenase / alcohol dehydrogenase: adhE.
- 3-Hydroxy-5-oxohexanoate <=> 3-Hydroxy-5-oxohexanoyl-CoA. 3-Hydroxy-5-oxohexanoate + Acetyl-CoA <=> 3-Hydroxy-5-oxohexanoyl-CoA + Acetate (R07832, EC 2.8.3.8). Catalysed by acetate CoA/acetoacetate CoA-transferase alpha subunit: atoD (FD428_07235); acetate CoA/acetoacetate CoA-transferase beta subunit: FD428_07230.
- Trinitrotoluene <=> 4-Hydroxylamino-2,6-dinitrotoluene. Trinitrotoluene + 2 NADPH + 2 H+ <=> 4-Hydroxylamino-2,6-dinitrotoluene + 2 NADP+ + H2O (R08014, EC 1.-.-.-). Catalysed by nitroreductase: nfsA (FD428_14075); nitroreductase / dihydropteridine reductase: nfsB (FD428_15500); N-ethylmaleimide reductase: FD428_11730.
- 2,4-Diamino-6-nitrotoluene <=> 2,4-Diamino-6-hydroxylaminotoluene (R08034, EC 1.12.99.6). Catalysed by hydrogenase small subunit: hybO (FD428_03465).
- Trinitrotoluene <=> 4-Hydroxylamino-2,6-dinitrotoluene. Trinitrotoluene + 2 NADH + 2 H+ <=> 4-Hydroxylamino-2,6-dinitrotoluene + 2 NAD+ + H2O (R08017, EC 1.-.-.-). Catalysed by nitroreductase: nfsA; nitroreductase / dihydropteridine reductase: nfsB; N-ethylmaleimide reductase: FD428_11730.
- Trinitrotoluene <=> 2-Hydroxylamino-4,6-dinitrotoluene. Trinitrotoluene + 2 NADH + 2 H+ <=> 2-Hydroxylamino-4,6-dinitrotoluene + 2 NAD+ + H2O (R08042, EC 1.-.-.-). Catalysed by nitroreductase: nfsA; nitroreductase / dihydropteridine reductase: nfsB; N-ethylmaleimide reductase: FD428_11730.
- 5-Fluoromuconolactone <=> 2-Maleylacetate. 5-Fluoromuconolactone + H2O <=> 2-Maleylacetate + Hydrofluoric acid (R08120, EC 3.1.1.45). Catalysed by carboxymethylenebutenolidase: FD428_03450, FD428_21140.
- 4-Fluoromuconolactone <=> 2-Maleylacetate. 4-Fluoromuconolactone + H2O <=> 2-Maleylacetate + Hydrofluoric acid (R08121, EC 3.1.1.45). Catalysed by carboxymethylenebutenolidase: FD428_03450, FD428_21140.
- 2,3,5-Trichlorodienelactone <=> 2,3,5-Trichloromaleylacetate. 2,3,5-Trichlorodienelactone + H2O <=> 2,3,5-Trichloromaleylacetate (R09136, EC 3.1.1.45). Catalysed by carboxymethylenebutenolidase: FD428_03450, FD428_21140.
- 3-Chloro-2-methyldienelactone <=> 3-Chloro-2-methylmaleylacetate. 3-Chloro-2-methyldienelactone + H2O <=> 3-Chloro-2-methylmaleylacetate (R09220, EC 3.1.1.45). Catalysed by carboxymethylenebutenolidase: FD428_03450, FD428_21140.
- 2-Chloro-5-methyl-cis-dienelactone <=> 2-Chloro-5-methylmaleylacetate. 2-Chloro-5-methyl-cis-dienelactone + H2O <=> 2-Chloro-5-methylmaleylacetate (R09222, EC 3.1.1.45). Catalysed by carboxymethylenebutenolidase: FD428_03450, FD428_21140.
- 1D-chiro-Inositol <=> 1-Keto-D-chiro-inositol. 1D-chiro-Inositol + NAD+ <=> 1-Keto-D-chiro-inositol + NADH + H+ (R09951, EC 1.1.1.369). Catalysed by myo-inositol 2-dehydrogenase / D-chiro-inositol 1-dehydrogenase: iolG.
- Methanesulfonic acid <=> Sulfite. Methanesulfonic acid + Reduced FMN + Oxygen <=> FMN + Sulfite + H2O + Formaldehyde (R10206, EC 1.14.14.34, 1.14.14.5). Catalysed by FMN reductase: ssuE (FD428_13335); alkanesulfonate monooxygenase: ssuD (FD428_13345).
- 2-Amino-2-deoxy-D-gluconate <=> D-Glucosaminate-6-phosphate. 2-Amino-2-deoxy-D-gluconate + Protein N(pi)-phospho-L-histidine <=> D-Glucosaminate-6-phosphate + Protein histidine (R10407, EC 2.7.1.203). Catalysed by D-glucosaminate PTS system EIIB component: FD428_00270.
- D-Glucosaminate-6-phosphate <=> 2-Dehydro-3-deoxy-6-phospho-D-gluconate. D-Glucosaminate-6-phosphate <=> 2-Dehydro-3-deoxy-6-phospho-D-gluconate + Ammonia (R10408, EC 4.3.1.29). Catalysed by D-glucosaminate-6-phosphate ammonia-lyase: dgaE (FD428_00285).
- 3,24-Dioxocholest-4-en-26-oyl-CoA <=> 3-Oxochol-4-en-24-oyl-CoA. 3,24-Dioxocholest-4-en-26-oyl-CoA + CoA <=> 3-Oxochol-4-en-24-oyl-CoA + Propanoyl-CoA (R13467, EC 2.3.1.16). Catalysed by acetyl-CoA acyltransferase: fadI, fadA.
- 3,22-Dioxochol-4-en-24-oyl-CoA <=> 3-Oxopregnene-20-carboxyl-CoA. 3,22-Dioxochol-4-en-24-oyl-CoA + CoA <=> 3-Oxopregnene-20-carboxyl-CoA + Acetyl-CoA (R13471, EC 2.3.1.16). Catalysed by acetyl-CoA acyltransferase: fadI, fadA.
- 3-[(3aS,4S,5R,7aS)-5-Hydroxy-7a-methyl-1-oxooctahydro-1H-inden-4-yl]-3-oxopropanoyl-CoA <=> (3aS,4S,5R,7aS)-5-Hydroxy-7a-methyl-1-oxooctahydro-1H-indene-4-carboxyl-CoA + Acetyl-CoA. 3-[(3aS,4S,5R,7aS)-5-Hydroxy-7a-methyl-1-oxooctahydro-1H-inden-4-yl]-3-oxopropanoyl-CoA + CoA <=> (3aS,4S,5R,7aS)-5-Hydroxy-7a-methyl-1-oxooctahydro-1H-indene-4-carboxyl-CoA + Acetyl-CoA (R13479, EC 2.3.1.16). Catalysed by acetyl-CoA acyltransferase: fadI, fadA.
- 9-Carboxy-6-methyl-3,7-dioxononanoyl-CoA <=> 7-Carboxy-4-methyl-5-oxoheptanoyl-CoA. 9-Carboxy-6-methyl-3,7-dioxononanoyl-CoA + CoA <=> 7-Carboxy-4-methyl-5-oxoheptanoyl-CoA + Acetyl-CoA (R13483, EC 2.3.1.16). Catalysed by acetyl-CoA acyltransferase: fadI, fadA.

Other genes on the map:
- fdx (FD428_05900): ferredoxin, 2Fe-2S [K04755]

Name of this pathway: Microbial metabolism in diverse environments - Citrobacter sp. TBCP-5362
KEGG pathway ciq01120

Modules complete in this genome:
- Pentose phosphate pathway, non-oxidative phase, fructose-6P => ribose-5P (M00007)
- Entner-Doudoroff pathway, glucose-6P => glyceraldehyde-3P + pyruvate (M00008)
- Ascorbate degradation, ascorbate => D-xylulose-5P (M00550)
- Assimilatory nitrate reduction, nitrate => ammonia (M00531)
- Dissimilatory nitrate reduction, nitrate => ammonia (M00530)
- Lysine degradation, bacteria, L-lysine => succinate (M00956)
- Methylcitrate cycle (M00982)
